One subsystem of AGORA2 Acinetobacter baumannii AB900, a genome-scale metabolic model of Acinetobacter baumannii AB900, version 2.01: 9 reactions and 8 genes.

- Fe2+ + Protoporphyrin → 2 H+ + Protoheme in the cytosol. Ferrochelatase, Cytosol, encoded by ABBFB_RS01095.
- Farnesyl diphosphate + H2O + Protoheme → Heme O + Diphosphate in the cytosol. Heme O synthase (EC 2.5.1.-), encoded by ABBFB_RS03905.
- L-Glutamate 1-semialdehyde ⇌ 5-Amino-4-oxopentanoate in the cytosol. glutamate-1-semialdehyde aminotransferase (EC 5.4.3.8), encoded by ABBFB_RS02295.
- 2 5-Amino-4-oxopentanoate → 2 H2O + H+ + Porphobilinogen in the cytosol. Porphobilinogen Synthase (EC 4.2.1.24), encoded by ABBFB_RS12465.
- H2O + 4 Porphobilinogen → Hydroxymethylbilane + 4 Ammonium in the cytosol. Hydroxymethylbilane Synthase (EC 2.5.1.61, 4.3.1.8), encoded by ABBFB_RS06920.
- Hydroxymethylbilane → H2O + Uroporphyrinogen III in the cytosol. Uroporphyrinogen-Iii Synthase (EC 4.2.1.75), encoded by ABBFB_RS06915.
- 4 H+ + Uroporphyrinogen III → 4 CO2 + Coproporphyrinogen III in the cytosol. Uroporphyrinogen Decarboxylase (Uroporphyrinogen Iii) (EC 4.1.1.37), encoded by ABBFB_RS09190.
- Coproporphyrinogen III + 2 H+ + O2 → 2 CO2 + 2 H2O + Protoporphyrinogen IX in the cytosol. Coproporphyrinogen Oxidase (O2 Required) (EC 1.3.3.3), encoded by ABBFB_RS12985.
- UroporphyrinogenI + 4 H+ → 4 CO2 + Coproporphyrinogen I in the cytosol. uroporphyrinogen decarboxylase (uroporphyrinogen I) (EC 4.1.1.37), encoded by ABBFB_RS09190.

Subsystem: Heme synthesis